Cardiolipin Biosynthesis CL(14:0/18:1(11Z)/20:1(13Z)/20:1(13Z)) (SMP0008429, PW009287)

Organism: Saccharomyces cerevisiae
Category: Metabolic

Summary
The biosynthesis of cardiolipin (CL) begins in the endoplasmic reticulum. Glycerone phosphate interacts with an NADPH resulting in the release of NADP and glycerol 3-phosphate. Glycerol 3-phosphate reacts with glycerol-3-phosphate O-acyltransferase resulting in the release of 1-acyl-sn-glycerol 3-phosphate (lysophosphatidic acid or LysoPA). The resulting compound reacts with an acyl-CoA via lysophosphatidate acyltransferase, resulting in the release of a phosphatidic acid (PA or 1,2-diacyl-sn-glycerol 3-phosphate). Phosphatidic acid is transported to the mitochondrial outer membrane. Once in, it gets transported into the mitochondrial inner membrane. The phosphatidic acid reacts with cytidine triphosphate through a phosphatidate cytidyltransferase resulting in the release of a CDP-diacylglycerol (CDP-DG). The resulting compound reacts with a glycerol 3-phosphate through a CDP-diacylglycerol-glycerol-3-phosphate 3-phosphatidyltransferase resulting in the release of cytidine monophosphate and phosphatidylglycerophosphate (PGP). PGP reacts with phosphatidylglycerophosphatase GEP4 resulting in the release of phosphatidylglycerol (PG). PG reacts with a CDP-DG through a cardiolipin synthase resulting in the release of CL and cytidine monophosphate. Cardiolipin remodelling begins with the removal of an acyl chain to form 1-monolysocardiolipin (1-MLCL) via the lipase Cld1p. This is followed by the enzyme Taz1p transferring an acyl chain from a phospholipid (e.g. phosphatidylcholine) to reform cardiolipin.

Reactions
1. Hydrogen Ion + Glycerone phosphate + NADPH => NADP + Glycerol 3-phosphate
2. (2E)-Hexadecenoyl-CoA + Glycerol 3-phosphate => Coenzyme A + 1-palmitoylglycerol 3-phosphate; catalysed by Glycerol-3-phosphate O-acyltransferase (GPT2, SCT1)
3. Palmityl-CoA + 1-palmitoylglycerol 3-phosphate => Coenzyme A + PA(14:0/18:1(11Z)); catalysed by oleoyl-CoA: lysophosphatidate acyltransferase (LOA1, ALE1, TGL4, SLC1, TGL5)
4. Transport: PA(14:0/18:1(11Z)) [Mitochondrial Outer Membrane] => PA(14:0/18:1(11Z)) [Inner Membrane]; transporter: Ups1/Mdm35p heterodimer (UPS1, MDM35)
5. Transport: PA(14:0/18:1(11Z)) [Endoplasmic Reticulum] => PA(14:0/18:1(11Z)) [Mitochondrial Outer Membrane]; transporter: ERMES COMPLEX (MMM1, MDM12, MDM10, MDM34)
6. Cytidine triphosphate + Hydrogen Ion + PA(14:0/18:1(11Z)) => CDP-DG(14:0/18:1(11Z)) + Pyrophosphate; catalysed by Phosphatidate cytidylyltransferase (CDS1, TAM41); EC 2.7.7.41
7. CDP-DG(14:0/18:1(11Z)) + Glycerol 3-phosphate => Cytidine monophosphate + Hydrogen Ion + PGP(14:0/18:1(11Z)); catalysed by CDP-diacylglycerol--glycerol-3-phosphate 3-phosphatidyltransferase (PGS1); EC 2.7.8.5
8. Water + PGP(14:0/18:1(11Z)) => Phosphate + PG(14:0/18:1(11Z)); catalysed by Phosphatidylglycerophosphatase GEP4, mitochondrial (GEP4); EC 3.1.3.27
9. PG(14:0/18:1(11Z)) + CDP-DG(20:1(13Z)/20:1(13Z)) => Cytidine monophosphate + Hydrogen Ion + CL(14:0/18:1(11Z)/20:1(13Z)/20:1(13Z)); catalysed by Cardiolipin synthase (CMP-forming) (CRD1); EC 2.7.8.41
10. CL(14:0/18:1(11Z)/20:1(13Z)/20:1(13Z)) => CL(14:0/18:1(11Z)/20:1(13Z)/20:1(13Z)) (the change is not specified)
11. CL(14:0/18:1(11Z)/20:1(13Z)/20:1(13Z)) => 1-MLCL(0:0/16:0/16:0/16:0); catalysed by lipase Cldp1 (CENPK1137D_3078)
12. 1-MLCL(0:0/16:0/16:0/16:0) => 2-MLCL(16:0/16:0/16:0/0:0)
13. 2-MLCL(16:0/16:0/16:0/0:0) => 2-MLCL(16:0/16:0/16:0/0:0) (the change is not specified)
14. 2-MLCL(16:0/16:0/16:0/0:0) => CL(14:0/18:1(11Z)/20:1(13Z)/20:1(13Z)); catalysed by transacylase Taz1p (CENPK1137D_1833)

Proteins
Glycerol-3-phosphate O-acyltransferase 2 (GPT2, P36148); Glycerol-3-phosphate O-acyltransferase 1 (SCT1, P32784); acyl-CoA:lyso-phospholipid acyltransferase (ALE1, Q08548); Probable 1-acyl-sn-glycerol-3-phosphate acyltransferase (SLC1, P33333); Lipase 4 (TGL4, P36165); Lysophosphatidic acid:oleoyl-CoA acyltransferase 1 (LOA1, Q06508); Lipase 5 (TGL5, Q12043); CDP-diacylglycerol--glycerol-3-phosphate 3-phosphatidyltransferase (PGS1, P25578); Phosphatidate cytidylyltransferase, mitochondrial (TAM41, P53230); Phosphatidylglycerophosphatase GEP4, mitochondrial (GEP4, P38812); Protein UPS1, mitochondrial (UPS1, Q05776); Mitochondrial distribution and morphology protein 34 (MDM34, P53083); Phosphatidate cytidylyltransferase (CDS1, P38221); Mitochondrial distribution and morphology protein 35 (MDM35, O60200); Maintenance of mitochondrial morphology protein 1 (MMM1, P41800); Mitochondrial distribution and morphology protein 10 (MDM10, P18409); Mitochondrial distribution and morphology protein 12 (MDM12, Q92328); Cardiolipin synthase (CMP-forming) (CRD1, Q07560); lipase Cldp1 (CENPK1137D_3078, N1P9W4); transacylase Taz1p (CENPK1137D_1833, N1NWI7)

Metabolites
(2E)-Hexadecenoyl-CoA; 1-MLCL(0:0/16:0/16:0/16:0); 1-palmitoylglycerol 3-phosphate; 2-MLCL(16:0/16:0/16:0/0:0); CDP-DG(14:0/18:1(11Z)); CDP-DG(20:1(13Z)/20:1(13Z)); CL(14:0/18:1(11Z)/20:1(13Z)/20:1(13Z)); Coenzyme A; Cytidine monophosphate; Cytidine triphosphate; Glycerol 3-phosphate; Glycerone phosphate; Hydrogen Ion; NADP; NADPH; PA(14:0/18:1(11Z)); PG(14:0/18:1(11Z)); PGP(14:0/18:1(11Z)); Palmityl-CoA; Phosphate; Pyrophosphate; Water